Peptide metabolism in Streptococcus agalactiae GB00543
Subsystem of AGORA2 Streptococcus agalactiae GB00543, a genome-scale metabolic model of Streptococcus agalactiae GB00543, version 2.01. It holds 18 reactions and 2 genes.

1. Hydrolysis of L-alanyl-L-aspartate, EC 3.4.11.23
   L-alanyl-L-aspartate + H2O ⇌ L-alanine + L-aspartate  (cytosol)
   Genes: QOR44_RS04050 or SAG0326_RS111625

2. Hydrolysis of L-alanyl-L-glutamine, EC 3.4.11.23
   L-alanyl-L-glutamine + H2O ⇌ L-alanine + L-glutamine  (cytosol)
   Genes: SAG0326_RS111625 or QOR44_RS04050

3. Hydrolysis of L-alanyl-L-glutamate, EC 3.4.11.23
   L-alanyl-L-glutamate + H2O ⇌ L-alanine + L-glutamate  (cytosol)
   Genes: QOR44_RS04050 or SAG0326_RS111625

4. Hydrolysis of L-alanylglycine, EC 3.4.11.23
   L-alanylglycine + H2O ⇌ L-alanine + Glycine  (cytosol)
   Genes: QOR44_RS04050 or SAG0326_RS111625

5. Hydrolysis of L-alanyl-L-histidine, EC 3.4.11.23
   L-alanyl-L-histidine + H2O ⇌ L-alanine + L-histidine  (cytosol)
   Genes: SAG0326_RS111625 or QOR44_RS04050

6. Hydrolysis of L-alanyl-L-leucine, EC 3.4.11.23
   L-alanyl-L-leucine + H2O ⇌ L-alanine + L-leucine  (cytosol)
   Genes: SAG0326_RS111625 or QOR44_RS04050

7. Hydrolysis of L-alanyl-L-threonine, EC 3.4.11.23
   L-alanyl-L-threonine + H2O ⇌ L-alanine + L-threonine  (cytosol)
   Genes: SAG0326_RS111625 or QOR44_RS04050

8. Hydrolysis of L-methionyl-L-alanine, EC 3.4.11.23
   H2O + L-methionyl-L-alanine ⇌ L-alanine + L-methionine  (cytosol)
   Genes: QOR44_RS04050 or SAG0326_RS111625

9. Hydrolysis of Glycyl-L-methionine, EC 3.4.11.23
   Glycyl-L-methionine + H2O ⇌ Glycine + L-methionine  (cytosol)
   Genes: SAG0326_RS111625 or QOR44_RS04050

10. Hydrolysis of Glycyl-L-asparagine, EC 3.4.11.23
   Glycyl-L-asparagine + H2O ⇌ L-asparagine + Glycine  (cytosol)
   Genes: QOR44_RS04050 or SAG0326_RS111625

11. Hydrolysis of Glycyl-L-aspartate, EC 3.4.11.23
   Glycyl-L-aspartate + H2O ⇌ L-aspartate + Glycine  (cytosol)
   Genes: QOR44_RS04050 or SAG0326_RS111625

12. Hydrolysis of Glycyl-L-glutamine, EC 3.4.11.23
   Glycyl-L-glutamine + H2O ⇌ L-glutamine + Glycine  (cytosol)
   Genes: SAG0326_RS111625 or QOR44_RS04050

13. Hydrolysis of Glycyl-L-glutamate, EC 3.4.11.23
   Glycyl-L-glutamate + H2O ⇌ L-glutamate + Glycine  (cytosol)
   Genes: QOR44_RS04050 or SAG0326_RS111625

14. Hydrolysis of Glycylleucine, EC 3.4.11.2
   Glycylleucine + H2O ⇌ Glycine + L-leucine  (cytosol)
   Genes: QOR44_RS04050 or SAG0326_RS111625

15. Hydrolysis of Glycylphenylalanine, EC 3.4.11.2
   Glycylphenylalanine + H2O ⇌ Glycine + L-phenylalanine  (cytosol)
   Genes: SAG0326_RS111625 or QOR44_RS04050

16. Hydrolysis of Prolylglycine, EC 3.4.13.18
   Glycylproline + H2O ⇌ Glycine + L-proline  (cytosol)
   Genes: SAG0326_RS111625 or QOR44_RS04050

17. Hydrolysis of Glycyl-L-tyrosine, EC 3.4.11.23
   Glycyl-L-tyrosine + H2O ⇌ Glycine + L-tyrosine  (cytosol)
   Genes: SAG0326_RS111625 or QOR44_RS04050

18. Gly-Cys aminopeptidase
   Gly-Cys + H2O → L-cysteine + Glycine  (cytosol)
   Genes: QOR44_RS04050 or SAG0326_RS111625